Biosynthesis of unsaturated fatty acids - Erythrobacter sp. 3-20A1M
KEGG pathway eryz01040
Organism: Erythrobacter sp. 3-20A1M (Prokaryotes > Bacteria > Alphaproteobacteria > Erythrobacter)
Derived from the reference map by orthology, which does not show that the pathway is active here.
Only part of this genome's gene assignments is listed here.
Class: Metabolism > Lipid metabolism

## Reactions
* Palmitoyl-CoA => Hexadecanoic acid. Palmitoyl-CoA + H2O <=> CoA + Hexadecanoic acid (R01274, EC 3.1.2.2, 3.1.2.20, 3.1.2.-). Catalysed by acyl-CoA thioesterase I: F7D01_02280; acyl-CoA thioesterase II: F7D01_11010.
